Valine, leucine and isoleucine degradation in Candidatus Endolissoclinum faulkneri L5
Subsystem of KBase model GCF_000510265.1, a genome-scale metabolic model of Candidatus Endolissoclinum faulkneri L5. It holds 9 reactions and 2 genes.
The model file names no subsystems; reactions are grouped by the subsystem or pathway that their identifiers have in BiGG, VMH, KEGG or MetaCyc, so a group may be only a fragment of its pathway.

1. (S)-3-Hydroxyisobutyryl-CoA hydro-lyase, EC 4.2.1.17
   H2O + Methacrylyl-CoA <=> (S)-3-Hydroxyisobutyryl-CoA  (cytosol)
   Genes: P856_RS03940

2. L-Alanine:3-oxopropanoate aminotransferase, EC 2.6.1.18
   L-Alanine + 3-Oxo-2-methylpropanoate <=> Pyruvate + L-3-Amino-isobutyrate  (cytosol)
   Genes: P856_RS00895

3. acetyl-CoA:propanoyl-CoA 2-C-acetyltransferase, EC 2.3.1.16, 2.3.1.9
   Acetyl-CoA + Propionyl-CoA => CoA + 2-Methylacetoacetyl-CoA  (cytosol)

4. (2S,3S)-3-hydroxy-2-methylbutanoyl-CoA:NAD+ oxidoreductase, EC 1.1.1.178, 1.1.1.35
   NADH + H+ + 2-Methylacetoacetyl-CoA => NAD + 2-methyl-3-hydroxy-butyryl-CoA  (cytosol)

5. (2S,3S)-3-Hydroxy-2-methylbutanoyl-CoA hydro-liase, EC 4.2.1.17
   2-methyl-3-hydroxy-butyryl-CoA <=> H2O + Tiglyl-CoA  (cytosol)
   Genes: P856_RS03940

6. L-Isoleucine:2-oxoglutarate aminotransferase, EC 2.6.1.42
   L-Glutamate + 3MOP => 2-Oxoglutarate + L-Isoleucine  (cytosol)

7. (S)-3-Hydroxy-3-methylglutaryl-CoA hydro-lyase (trans-3-methylglutaconyl-CoA-forming), EC 4.2.1.18
   HMG-CoA => H2O + 3-Methylglutaconyl-CoA  (cytosol)

8. 3-Methylcrotonoyl-CoA:carbon-dioxide ligase (ADP-forming), EC 6.4.1.4
   ADP + Phosphate + H+ + 3-Methylglutaconyl-CoA => ATP + H2CO3 + Dimethylacryloyl-CoA  (cytosol)

9. L-leucine:NAD+ oxidoreductase(deaminating), EC 1.4.1.9
   NADH + NH3 + H+ + 4MOP => H2O + NAD + L-Leucine  (cytosol)

Genes: P856_RS03940, P856_RS00895